One subsystem of Arnold2014_WT_cold_Loopless_Cyclic_Nmin (HAHerrmann/FluxSamplingCol0Fum2), a genome-scale metabolic model of Arabidopsis thaliana: 3 reactions and 4 genes.

- H+, proton + NADPH + Aspartate 4-semialdehyde → Homoserine + NADP+ in the chloroplast. H-Ser dehydrogenase (EC 1.1.1.3), encoded by 4*(AK-HSDH I AK-HSDH II).
- ATP + Homoserine → H+, proton + ADP + O-Phosphohomoserine in the chloroplast. H-Ser kinase (EC 2.7.1.39), encoded by HSK.
- H+, proton + NADH + Aspartate 4-semialdehyde → Homoserine + NAD+ in the chloroplast. H-Ser dehydrogenase (EC 1.1.1.3), encoded by 4*(AK-HSDH I AK-HSDH II).

Genes: 4*, AK-HSDH I, AK-HSDH II, HSK

Subsystem: methionine synthesis, threonine synthesis